WholeCellRBC (SBRG/MASSpy): Nucleotide Salvage Pathway
Organism: an organism or community that the file does not name
17 reactions.
The model file names no subsystems; reactions are grouped by the subsystem or pathway that their identifiers have in BiGG, VMH, KEGG or MetaCyc, so a group may be only a fragment of its pathway.

reaction | equation | compartment | EC | gene rule | PMID
Adenylate kinase | AMP + ATP <-> 2 ADP | cytosol | 2.7.4.3 | - | -
Adenylate cyclase | ATP <-> CAMP + Diphosphate | cytosol | 4.6.1.1 | - | -
3',5'-cyclic-nucleotide phosphodiesterase | CAMP + H2O <-> AMP + H+ | cytosol | 3.1.4.17, 3.1.4.53 | - | -
Adenine phosphoribosyltransferase | Adenine + 5-Phospho-alpha-D-ribose 1-diphosphate <-> AMP + Diphosphate | cytosol | 2.4.2.7, 2.4.2.8 | - | -
Guanylate cyclase | GTP <-> 3',5'-Cyclic GMP + Diphosphate | cytosol | 4.6.1.1, 4.6.1.2 | - | -
3',5'-cyclic-nucleotide phosphodiesterase | 3',5'-Cyclic GMP + H2O <-> GMP + H+ | cytosol | 3.1.4.17, 3.1.4.35 | - | -
Guanylate kinase (GMP:ATP) | ATP + GMP <-> ADP + GDP | cytosol | 2.7.4.8 | - | -
Guanine phosphoribosyltransferase | Guanine + 5-Phospho-alpha-D-ribose 1-diphosphate <-> GMP + Diphosphate | cytosol | 2.4.2.22, 2.4.2.7, 2.4.2.8 | - | -
5'-nucleotidase (GMP) | GMP + H2O <-> Guanosine + phosphate | cytosol | 3.1.3.5 | - | -
Purine-nucleoside phosphorylase (Guanosine) | Guanosine + phosphate <-> Guanine + Alpha-D-Ribose 1-phosphate | cytosol | 2.4.2.1, 2.4.2.15 | - | -
Purine-nucleoside phosphorylase (Inosine) | Inosine + phosphate <-> Hypoxanthine + Alpha-D-Ribose 1-phosphate | cytosol | 2.4.2.1, 2.4.2.15 | - | -
Hypoxanthine phosphoribosyltransferase (Hypoxanthine) | Hypoxanthine + 5-Phospho-alpha-D-ribose 1-diphosphate <-> Diphosphate + IMP | cytosol | 2.4.2.8 | - | -
5'-nucleotidase (IMP) | H2O + IMP <-> Inosine + phosphate | cytosol | 3.1.3.5, 3.1.3.99 | - | -
Adenosine deaminase | Adenosine + H+ + H2O <-> Inosine + Ammonium | cytosol | 3.5.4.4 | - | -
Nucleoside-diphosphate kinase (ATP:GDP) | ATP + GDP <-> ADP + GTP | cytosol | 2.7.4.6 | - | -
5'-nucleotidase (AMP) | AMP + H2O <-> Adenosine + phosphate | cytosol | 3.1.3.5 | - | -
Adenosine kinase | Adenosine + ATP <-> ADP + AMP + H+ | cytosol | 2.7.1.20, 2.7.1.74 | - | -